One subsystem of blankName (saracardoso/Metabolic_Models), a genome-scale metabolic model of Homo sapiens: 10 reactions and 8 genes.

- acetoacetyl-CoA + acetyl-CoA + H2O -> CoA + H+ + HMG-CoA in the mitochondria. MAR01573 (EC 2.3.3.10), encoded by HMGCS2. PMID 11479731, 11087424, 11108725, 1358203, 7893153.
- farnesyl-PP + 7 isopentenyl-pPP -> all-trans-decaprenyl-diphosphate + 7 PPi in the cytosol. MAR06901 (EC 2.5.1.91), encoded by PDSS1 or PDSS2.
- 4-hydroxybenzoate + all-trans-decaprenyl-diphosphate -> 3-decaprenyl-4-hydroxybenzoate + PPi in the mitochondria. MAR06903 (EC 2.5.1.39), encoded by COQ2.
- 3-decaprenyl-4-hydroxybenzoate + H+ + NADPH + O2 -> 3,4-dihydroxy-5-all-trans-decaprenylbenzoate + H2O + NADP+ in the mitochondria. MAR06904 (EC 1.14.13.-), encoded by COQ6. Closed in the default model.
- 3,4-dihydroxy-5-all-trans-decaprenylbenzoate + SAM -> 3-methoxy-4-hydroxy-5-all-trans-decaprenylbenzoate + H+ + SAH in the mitochondria. MAR06905 (EC 2.1.1.114), encoded by COQ3.
- 3-methoxy-4-hydroxy-5-all-trans-decaprenylbenzoate + H+ -> 2-methoxy-6-(all-trans-decaprenyl)phenol + CO2 in the mitochondria. MAR06906 (EC 4.1.1.-), no gene assigned.
- 2-methoxy-6-(all-trans-decaprenyl)phenol + H+ + NADPH + O2 -> 2-methoxy-6-all trans-decaprenyl-2-methoxy-1,4-benzoquinol + H2O + NADP+ in the mitochondria. MAR06907 (EC 1.14.13.-), encoded by COQ6.
- 2-methoxy-6-all trans-decaprenyl-2-methoxy-1,4-benzoquinol + SAM -> 6-methoxy-3-methyl-2-all-trans-decaprenyl-1,4-benzoquinol + H+ + SAH in the mitochondria. MAR06908 (EC 2.1.1.201), encoded by COQ5.
- 6-methoxy-3-methyl-2-all-trans-decaprenyl-1,4-benzoquinol + H+ + NADPH + O2 -> 3-demethylubiquinol-10 + H2O + NADP+ in the mitochondria. MAR06909 (EC 1.14.-.-), encoded by COQ7.
- 3-demethylubiquinol-10 + SAM -> H+ + SAH + ubiquinol in the mitochondria. MAR06910 (EC 2.1.1.64), encoded by COQ3.

Subsystem: Terpenoid backbone biosynthesis